One subsystem of AGORA2 Escherichia coli DEC4A, a genome-scale metabolic model of Escherichia coli DEC4A, version 2.01: 26 reactions and 34 genes.

reaction | equation | compartment | EC | gene rule | PMID
5-dehydro-D-gluconate reductase | 5-Dehydro-D-gluconate + proton + Nicotinamide adenine dinucleotide phosphate - reduced <=> D-gluconate + Nicotinamide adenine dinucleotide phosphate | cytosol | 1.1.1.69 | - | -
gluconokinase | ATP + D-gluconate => 6-Phospho-D-gluconate + ADP + proton | cytosol | 2.7.1.12 | (WP_000108330.1 or BD60_RS06285) or (WP_000108330.1 or BD60_RS06285) | -
6-phosphogluconate dehydratase | 6-Phospho-D-gluconate => 2-Dehydro-3-deoxy-D-gluconate 6-phosphate + Water | cytosol | 4.2.1.12 | 868149.3.2381_2.peg | -
2-dehydro-3-deoxy-phosphogluconate aldolase | 2-Dehydro-3-deoxy-D-gluconate 6-phosphate => Glyceraldehyde 3-phosphate + Pyruvate | cytosol | 4.1.2.14 | - | -
2-Deoxy-D-ribose-5-phosphate acetaldehyde-lyase | 2-deoxy-D-ribose 5-phosphate(2-) <=> Acetaldehyde + Glyceraldehyde 3-phosphate | cytosol | 4.1.2.4 | BD60_RS01410 | -
Transaldolase | Glyceraldehyde 3-phosphate + Sedoheptulose 7-phosphate <=> D-Erythrose 4-phosphate + D-Fructose 6-phosphate | cytosol | 2.2.1.2 | 868149.3.3076_41.peg or 868149.3.4847_41.peg | -
Sedoheptulose 1,7-bisphosphate D-glyceraldehyde-3-phosphate-lyase | Sedoheptulose 1,7-bisphosphate <=> Dihydroxyacetone phosphate + D-Erythrose 4-phosphate | cytosol | 4.1.2.13 | BD60_RS08455 or BD60_RS12385 or WP_000440775.1 | -
Transketolase | D-Erythrose 4-phosphate + D-xylulose 5-phosphate(2-) <=> D-Fructose 6-phosphate + Glyceraldehyde 3-phosphate | cytosol | 2.2.1.1 | 868149.3.3077_42.peg or 868149.3.3579_42.peg | -
D-xylulose-5-phosphate:thiamin diphosphate glycolaldehydetransferase | proton + Thiamine diphosphate + D-xylulose 5-phosphate(2-) <=> alpha,beta-Dihydroxyethyl-ThDP + Glyceraldehyde 3-phosphate | cytosol | - | WP_000006821.1 | -
Transketolase | alpha-D-Ribose 5-phosphate + D-xylulose 5-phosphate(2-) <=> Glyceraldehyde 3-phosphate + Sedoheptulose 7-phosphate | cytosol | 2.2.1.1 | 868149.3.3077_42.peg or 868149.3.3579_42.peg | -
Phosphogluconate Dehydrogenase | 6-Phospho-D-gluconate + Nicotinamide adenine dinucleotide phosphate => Carbon dioxide + Nicotinamide adenine dinucleotide phosphate - reduced + D-ribulose 5-phosphate(2-) | cytosol | 1.1.1.351, 1.1.1.44 | 868149.3.2612_18.peg | -
Ribulose 5-Phosphate 3-Epimerase | D-ribulose 5-phosphate(2-) <=> D-xylulose 5-phosphate(2-) | cytosol | 5.1.3.1 | BD60_RS06555 or WP_000816280.1 | -
Ribose-5-Phosphate Isomerase | alpha-D-Ribose 5-phosphate <=> D-ribulose 5-phosphate(2-) | cytosol | 5.3.1.6 | BD60_RS08505 or WP_000189743.1 | -
arabinose isomerase | D-Arabinose <=> D-ribulose | cytosol | 5.3.1.3 | - | -
D-Ribulokinase | ATP + D-ribulose => ADP + proton + D-ribulose 5-phosphate(2-) | cytosol | 2.7.1.47 | (BD60_RS01010 or WP_000951872.1) or (BD60_RS12350 or WP_001195634.1) | -
Deoxyribokinase | ATP + 2-deoxy-D-ribose => 2-deoxy-D-ribose 5-phosphate(2-) + ADP + proton | cytosol | 2.7.1.15 | WP_000621641.1 or WP_001300603.1 or BD60_RS04370 | -
2-Deoxy-D-Ribose 1-Phosphate 1, 5-Phosphomutase Ec:5.4.2.7 | 2-Deoxy-D-ribose 1-phosphate <=> 2-deoxy-D-ribose 5-phosphate(2-) | cytosol | 5.4.2.7 | (WP_000816471.1 or BD60_RS01400) or BD60_RS02430 | -
glucose 6-phosphate dehydrogenase | D-Glucose 6-phosphate + Nicotinamide adenine dinucleotide phosphate => 6-phospho-D-glucono-1,5-lactone + proton + Nicotinamide adenine dinucleotide phosphate - reduced | cytosol | - | WP_000301737.1 or BD60_RS13855 | -
6-Phosphogluconolactonase | 6-phospho-D-glucono-1,5-lactone + Water => 6-Phospho-D-gluconate + proton | cytosol | 3.1.1.31 | 868149.3.680_32.peg | -
Glucose dehydrogenase (ubiquinone-8 as acceptor), periplasmatic | D-glucose [periplasm] + Water [periplasm] + Ubiquinone-8 [cytosol] => D-gluconate [periplasm] + proton [periplasm] + Ubiquinol-8 [cytosol] | several | - | - | -
ATP:Sedoheptulose 1-Phosphotransferase | Sedoheptulose + ATP <=> Sedoheptulose 1-phosphate + ADP + proton | cytosol | 2.7.1.3 | BD60_RS03140 | -
L-idonate 5-dehydrogenase | 5-Dehydro-D-gluconate + proton + Nicotinamide adenine dinucleotide - reduced <=> L-Idonate + Nicotinamide adenine dinucleotide | cytosol | 1.1.1.264 | - | -
Phosphopentomutase | alpha-D-Ribose 1-phosphate <=> alpha-D-Ribose 5-phosphate | cytosol | 5.4.2.-, 5.4.2.2, 5.4.2.7 | (BD60_RS01400 or WP_000816471.1) or (BD60_RS16430 or WP_000775783.1) or BD60_RS02430 | -
Ribokinase | ATP + D-ribose => ADP + proton + alpha-D-Ribose 5-phosphate | cytosol | 2.7.1.15 | WP_000621641.1 or WP_001300603.1 or BD60_RS04370 | -
L-ribulokinase (L-ribulose) | ATP + L-Ribulose => ADP + proton + L-Ribulose 5-phosphate | cytosol | 2.7.1.16 | WP_000951872.1 or BD60_RS01010 | -
Xylulokinase | ATP + D-xylulose => ADP + proton + D-xylulose 5-phosphate(2-) | cytosol | 2.7.1.17 | BD60_RS05485 | -

Subsystem: Pentose phosphate pathway